One subsystem of GCA_003269275.1 (dienerlab/2026_strain_course), a genome-scale metabolic model of an organism or community that the file does not name: 3 reactions and 2 genes.

1. Ferulate:CoA ligase (AMP-forming), EC 6.2.1.34
   ATP + CoA + Ferulate => PPi + H+ + AMP + Feruloyl-CoA  (cytosol)
   Genes: QLTS01000002_1_140

2. vanillin:NAD oxidoreductase, EC 1.2.1.67
   H2O + NAD + Vanillin => 2 H+ + NADH + Vanillate  (cytosol)
   Genes: QLTS01000010_1_41

3. Vanillin: NAD oxidoreductase (34dhbald), EC 1.2.1.67
   H2O + NAD + Protocatechualdehyde <=> H+ + NADH + Protocatechuate  (cytosol)
   Genes: QLTS01000010_1_41

Subsystem: trans-caffeate degradation (aerobic)